Path2Models BMID000000141644: Benzoate degradation
Organism: Chlamydophila pecorum (strain ATCC VR-628 / E58)
2 reactions.
The model assigns no subsystems; reactions are grouped by the KEGG pathway of their KEGG reaction, so a group may be only a fragment of its pathway. Arrows are two-way because the pipeline did not curate directions.

1. 2-Hydroxymuconate semialdehyde:NAD+ 6-oxidoreductase, EC 1.2.1.-, 1.2.1.32, 1.2.1.85
   2-Hydroxymuconate semialdehyde + H2O + NAD(+) <-> H(+) + NADH(2-) + (3E)-2-oxohex-3-enedioate  (intracellular)

2. 4-Oxalocrotonate carboxy-lyase, EC 4.1.1.77
   H(+) + (3E)-2-oxohex-3-enedioate <-> CO(2) + 2-Hydroxy-2,4-pentadienoate  (intracellular)